Pantothenate and CoA biosynthesis in Fimbriimonas ginsengisoli
Subsystem of 1005039.0 (lanl/friendlyNets), a genome-scale metabolic model of Fimbriimonas ginsengisoli. It holds 5 reactions and 3 genes.
The model file names no subsystems; reactions are grouped by the subsystem or pathway that their identifiers have in BiGG, VMH, KEGG or MetaCyc, so a group may be only a fragment of its pathway.

reaction | equation | compartment | EC | gene rule | PMID
(R)-4'-Phosphopantothenate:L-cysteine ligase | CTP + L-Cysteine + 4-phosphopantothenate → CMP + (R)-4'-Phosphopantothenoyl-L-cysteine + PPi + 2 H+ | cytosol | 6.3.2.5 | MBI3721810.1 | -
N-[(R)-4'-Phosphopantothenoyl]-L-cysteine carboxy-lyase | H+ + (R)-4'-Phosphopantothenoyl-L-cysteine → CO2 + Phosphopantetheine | cytosol | 4.1.1.36 | MBI3721810.1 | -
ATP:pantetheine-4'-phosphate adenylyltransferase | Phosphopantetheine + ATP → Dephospho-CoA + PPi | cytosol | 2.7.7.3 | MBI3720925.1 | -
(R)-4'-Phosphopantothenate:L-cysteine ligase | ATP + L-Cysteine + 4-phosphopantothenate → PPi + AMP + 2 H+ + (R)-4'-Phosphopantothenoyl-L-cysteine | cytosol | 6.3.2.5, 6.3.2.51 | MBI3721810.1 | -
CoA:apo-[acyl-carrier-protein] pantetheinephosphotransferase | apo-ACP + CoA ⇌ Adenosine 3-5-bisphosphate + ACP | cytosol | 2.7.8.-, 2.7.8.7 | MBI3721611.1 | -